One subsystem of L_lactis_NZ9000 (DriesClose/Validation-PaRMMoSaHN), a genome-scale metabolic model of an organism or community that the file does not name: 4 reactions and 1 gene.

1. L-Arginine,NADPH:oxygen oxidoreductase (nitric-oxide-forming), EC 1.14.13.39
   NADPH + 3 O2 + 2 L-Arginine => 2 H2O + H+ + NADP + 2 Citrulline + 2 NO  (cytosol)
   Genes: KDHFCO_01210

2. L-Arginine,NADPH:oxygen oxidoreductase (N-(omega)-hydroxyarginine-forming), EC 1.14.13.39
   H+ + NADPH + O2 + L-Arginine => H2O + NADP + N-(omega)-Hydroxyarginine  (cytosol)
   Genes: KDHFCO_01210
   MetaNetX MNXR106582

3. N-(omega)-Hydroxyarginine,NADPH:oxygen oxidoreductase, EC 1.14.13.39
   NADPH + 2 O2 + 2 N-(omega)-Hydroxyarginine => 2 H2O + H+ + NADP + 2 Citrulline + 2 NO  (cytosol)
   Genes: KDHFCO_01210

4. L-Arginine,NADPH:oxygen oxidoreductase (nitric-oxide-forming), EC 1.14.13.39
   H+ + 3 NADPH + 4 O2 + 2 L-Arginine => 4 H2O + 3 NADP + 2 Citrulline + 2 NO  (cytosol)
   Genes: KDHFCO_01210

Subsystem: nitric oxide biosynthesis I (plants)